Pantothenate and CoA biosynthesis in an organism or community that the file does not name
Subsystem of damyloliticus (SophiaSantos/DesignOptimizationMicrobialCommunities), a genome-scale metabolic model of an organism or community that the file does not name. It holds 12 reactions.
The model file names no subsystems; reactions are grouped by the subsystem or pathway that their identifiers have in BiGG, VMH, KEGG or MetaCyc, so a group may be only a fragment of its pathway.

1. 5,10-Methylenetetrahydrofolate + 3-Methyl-2-oxobutanoic acid + H2O <=> Tetrahydrofolate + 2-Dehydropantoate (R01226__cytop)
   5,10-Methylenetetrahydrofolate + H2O + 3-Methyl-2-oxobutanoic acid <=> Tetrahydrofolate + 2-Dehydropantoate  (cytoplasmic)

2. NADPH + H+ + 2-Dehydropantoate <=> NADP+ + (R)-Pantoate (R02472__cytop)
   NADPH + H+ + 2-Dehydropantoate <=> NADP+ + (R)-Pantoate  (cytoplasmic)

3. ATP + (R)-Pantoate <=> ADP + (R)-4-Phosphopantoate (R09378__cytop)
   (R)-Pantoate + ATP <=> ADP + (R)-4-Phosphopantoate  (cytoplasmic)

4. ATP + (R)-4-Phosphopantoate + beta-Alanine => AMP + Diphosphate + D-4'-Phosphopantothenate (R09379__cytop)
   beta-Alanine + (R)-4-Phosphopantoate + ATP => Diphosphate + D-4'-Phosphopantothenate + AMP  (cytoplasmic)

5. CTP + D-4'-Phosphopantothenate + L-Cysteine => CMP + Diphosphate + (R)-4'-Phosphopantothenoyl-L-cysteine (R04231__cytop)
   L-Cysteine + CTP + D-4'-Phosphopantothenate => Diphosphate + CMP + (R)-4'-Phosphopantothenoyl-L-cysteine  (cytoplasmic)

6. ADP + (R)-4'-Phosphopantothenoyl-L-cysteine <=> ATP + N-((R)-Pantothenoyl)-L-cysteine (R04391__cytop)
   ADP + (R)-4'-Phosphopantothenoyl-L-cysteine <=> ATP + N-((R)-Pantothenoyl)-L-cysteine  (cytoplasmic)

7. N-((R)-Pantothenoyl)-L-cysteine => Pantetheine + CO2 (R02972__cytop)
   N-((R)-Pantothenoyl)-L-cysteine => Pantetheine + CO2  (cytoplasmic)

8. ATP + Pantetheine <=> ADP + Pantetheine 4'-phosphate (R02971__cytop)
   Pantetheine + ATP <=> ADP + Pantetheine 4'-phosphate  (cytoplasmic)

9. ATP + Pantetheine 4'-phosphate => Diphosphate + Dephospho-CoA (R03035__cytop)
   ATP + Pantetheine 4'-phosphate => Diphosphate + Dephospho-CoA  (cytoplasmic)

10. ATP + Dephospho-CoA => ADP + CoA (R00130__cytop)
   Dephospho-CoA + ATP => ADP + CoA  (cytoplasmic)

11. (R)-4'-Phosphopantothenoyl-L-cysteine => Pantetheine 4'-phosphate + CO2 (R03269__cytop)
   (R)-4'-Phosphopantothenoyl-L-cysteine => CO2 + Pantetheine 4'-phosphate  (cytoplasmic)

12. ATP + Pantothenate <=> ADP + D-4'-Phosphopantothenate (R03018__cytop)
   Pantothenate + ATP <=> ADP + D-4'-Phosphopantothenate  (cytoplasmic)